Citric acid cycle in Clostridium bolteae 90B3
Subsystem of AGORA2 Clostridium bolteae 90B3, a genome-scale metabolic model of Clostridium bolteae 90B3, version 2.01. It holds 17 reactions and 23 genes.

reaction | equation | compartment | EC | gene rule | PMID
aconitase (half-reaction A, Citrate hydro-lyase) | Citrate <=> cis-Aconitate + H2O | cytosol | 4.2.1.3 | - | -
aconitase (half-reaction B, Isocitrate hydro-lyase) | cis-Aconitate + H2O <=> Isocitrate | cytosol | 4.2.1.3 | - | -
isocitrate dehydrogenase NAD irreversible | Isocitrate + NAD+ => 2-Oxoglutarate + CO2 + NADH | cytosol | - | - | -
isocitrate dehydrogenase (NADP) | Isocitrate + NADP+ <=> 2-Oxoglutarate + CO2 + NADPH | cytosol | 1.1.1.42 | - | -
2-oxoglutarate synthase (rev) | CO2 + Reduced ferredoxin + Succinyl-CoA <=> 2-Oxoglutarate + CoA + Oxidized ferredoxin + H+ | cytosol | 1.2.7.3 | HMPREF1089_RS21640 or HMPREF1089_RS21650 or HMPREF1089_RS21645 | -
Citrate Lyase | Citrate => Acetate + Oxaloacetate | cytosol | 4.1.3.6 | HMPREF1089_RS08235 or HMPREF1089_RS08240 or HMPREF1089_RS08230 | -
Malate Dehydrogenase | L-malate + NAD+ <=> H+ + NADH + Oxaloacetate | cytosol | 1.1.1.299, 1.1.1.37 | (WP_002574413.1 or WP_002578249.1 or WP_002575219.1) or (WP_002575219.1 or WP_002574413.1 or WP_002578249.1) | -
ITP oxaloacetate carboxy lyase adding ITP phosphoenolpyruvate forming, irreversible | ITP(3-) + Oxaloacetate => CO2 + IDP(3-) + Phosphoenolpyruvate | cytosol | - | HMPREF1089_RS14100 or WP_002574216.1 | -
phosphoenolpyruvate carboxykinase | ATP + Oxaloacetate <=> ADP + CO2 + Phosphoenolpyruvate | cytosol | 4.1.1.49 | HMPREF1089_RS13905 | -
Oxaloacetate synthase, reversible | Citrate + CoA + H+ <=> Acetyl-CoA + H2O + Oxaloacetate | cytosol | 2.3.3.1, 2.3.3.3, 4.1.3.7 | (HMPREF1089_RS11190 or HMPREF1089_RS09150) or (HMPREF1089_RS23735 or WP_002568330.1) | -
succinate dehyrdogenase | FADH2 + Ubiquinone-8 <=> FAD + Ubiquinol-8 | cytosol | 1.3.99.1 | (HMPREF1089_RS17900 or HMPREF1089_RS03030) and unknown gene | -
fumarate reductase | Fumarate + Menaquinol 8 => Menaquinone 8 + Succinate | cytosol | 1.3.99.1 | (HMPREF1089_RS17900 or HMPREF1089_RS03030) or unknown genes and HMPREF1089_RS16380 and unknown genes and (HMPREF1089_RS17900 or HMPREF1089_RS03030)) | -
succinate dehydrogenase | FAD + Succinate <=> FADH2 + Fumarate | cytosol | 1.3.5.2 | ((HMPREF1089_RS03030 or HMPREF1089_RS17900) and unknown genes or HMPREF1089_RS16380 | -
fumarate reductase | 2-Demethylmenaquinol 8 + Fumarate => 2-Demethylmenaquinone 8 + Succinate | cytosol | 1.3.99.1 | (HMPREF1089_RS17900 or HMPREF1089_RS03030) or (HMPREF1089_RS16380 and unknown genes or ((HMPREF1089_RS03030 or HMPREF1089_RS17900) and unknown gene) | -
succinate dehydrogenase (irreversible) | Ubiquinone-8 + Succinate => Fumarate + Ubiquinol-8 | cytosol | 1.3.5.2 | (HMPREF1089_RS17900 or HMPREF1089_RS03030) or unknown genes and HMPREF1089_RS16380 and unknown genes or ((HMPREF1089_RS03030 or HMPREF1089_RS17900) and unknown gene) | -
fumarate reductase | Fumarate + Ubiquinol-8 => Ubiquinone-8 + Succinate | cytosol | 1.3.99.1 | - | -
Fumarase | Fumarate + H2O <=> L-malate | cytosol | 4.2.1.2 | (HMPREF1089_RS26565 or HMPREF1089_RS26560) or HMPREF1089_RS30025 or WP_002577026.1 | -